Tyrosine metabolism - Lacinutrix sp. WUR7
KEGG pathway lacw00350
Organism: Lacinutrix sp. WUR7 (Prokaryotes > Bacteria > Bacteroidota > Lacinutrix)
Derived from the reference map by orthology, which does not show that the pathway is active here.
Only part of this genome's gene assignments is listed here.
Class: Metabolism > Amino acid metabolism

[Reactions]
  L-Tyrosine <=> 3-(4-Hydroxyphenyl)pyruvate. L-Tyrosine + 2-Oxoglutarate <=> 3-(4-Hydroxyphenyl)pyruvate + L-Glutamate (R00734, EC 2.6.1.9). Catalysed by histidinol-phosphate aminotransferase: hisC (FG167_13455).
  3-(4-Hydroxyphenyl)pyruvate => Homogentisate. 3-(4-Hydroxyphenyl)pyruvate + Oxygen <=> Homogentisate + CO2 (R02521, EC 1.13.11.27). Catalysed by 4-hydroxyphenylpyruvate dioxygenase: hppD (FG167_04440).
  4-Fumarylacetoacetate => Acetoacetate + Fumarate. Acetoacetate + Fumarate <=> 4-Fumarylacetoacetate + H2O (R01364, EC 3.7.1.2). Catalysed by fumarylacetoacetase: fahA (FG167_12425).
